Parabacteroides_distasonis (ChildrenGutMicrobialGEMs): Arginine and proline metabolism
Organism: Parabacteroides distasonis
19 reactions.

1. N2-Acetyl-L-ornithine:2-oxoglutarate aminotransferase (rxn01637), EC 2.6.1.11
   2-Oxoglutarate + N-Acetylornithine <=> L-Glutamate + 2-Acetamido-5-oxopentanoate  (cytosol)

2. ATP:L-glutamate 5-phosphotransferase (rxn00179), EC 2.7.2.11
   H+ + ATP + L-Glutamate <=> ADP + L-Glutamyl 5-phosphate  (cytosol)

3. L-Glutamate-5-semialdehyde:NADP+ 5-oxidoreductase (phosphorylationg) (rxn02373), EC 1.2.1.41
   NADPH + L-Glutamyl 5-phosphate => NADP + Phosphate + L-Glutamate5-semialdehyde  (cytosol)

4. L-Glutamate 5-semialdehyde:NAD+ oxidoreductase (rxn00183), EC 1.5.1.12
   H2O + NAD + L-Glutamate5-semialdehyde => 2 H+ + NADH + L-Glutamate  (cytosol)

5. L-Ornithine:2-oxo-acid aminotransferase (rxn00467), EC 2.6.1.13
   2-Oxoglutarate + Ornithine <=> L-Glutamate + L-Glutamate5-semialdehyde  (cytosol)

6. Acetyl-CoA:L-glutamate N-acetyltransferase (rxn00192), EC 2.3.1.1
   Acetyl-CoA + L-Glutamate => H+ + CoA + N-Acetyl-L-glutamate  (cytosol)

7. ATP:N-acetyl-L-glutamate 5-phosphotransferase (rxn01917), EC 2.7.2.8
   H+ + ATP + N-Acetyl-L-glutamate <=> ADP + n-acetylglutamyl-phosphate  (cytosol)

8. N-Acetyl-L-glutamate-5-semialdehyde:NADP+ 5-oxidoreductase (rxn02465), EC 1.2.1.38
   NADPH + n-acetylglutamyl-phosphate => NADP + Phosphate + 2-Acetamido-5-oxopentanoate  (cytosol)

9. L-glutamate 5-semialdehyde dehydratase (spontaneous) (rxn02374)
   L-Glutamate5-semialdehyde => H+ + H2O + 1-Pyrroline-5-carboxylate  (cytosol)
   Genes: unknown gene

10. L-Proline:NAD+ 5-oxidoreductase (rxn00929), EC 1.5.1.2
   NAD + L-Proline <=> H+ + NADH + 1-Pyrroline-5-carboxylate  (cytosol)

11. L-Proline:NADP+ 5-oxidoreductase (rxn00931), EC 1.5.1.2
   NADP + L-Proline <=> H+ + NADPH + 1-Pyrroline-5-carboxylate  (cytosol)

12. 4-Guanidinobutanamide amidohydrolase (rxn02275), EC 3.5.1.4
   H2O + 4-Guanidinobutanamide => NH3 + 4-Guanidinobutanoate  (cytosol)

13. L-Arginine amidinohydrolase (rxn00394), EC 3.5.3.1
   L-Arginine + H2O => Ornithine + Urea  (cytosol)

14. L-Ornithine ammonia-lyase(cyclizing) (rxn00471), EC 4.3.1.12
   Ornithine => H+ + L-Proline + NH3  (cytosol)

15. N2-Acetyl-L-ornithine amidohydrolase (rxn00469), EC 3.5.1.14
   H2O + N-Acetylornithine <=> Acetate + Ornithine  (cytosol)

16. L-Ornithine carboxy-lyase (rxn00470), EC 4.1.1.17
   H+ + Ornithine => CO2 + Putrescine  (cytosol)
   Genes: unknown gene

17. Agmatine iminohydrolase (rxn01029), EC 3.5.3.12
   H2O + Agmatine => NH3 + N-Carbamoylputrescine  (cytosol)

18. N-Carbamoylputrescine amidohydrolase (rxn00853), EC 3.5.1.53
   2 H+ + H2O + N-Carbamoylputrescine => CO2 + NH3 + Putrescine  (cytosol)

19. carbamoyl-phosphate:N2-acetyl-L-ornithine carbamoyltransferase (rxn05012), EC 2.1.3.9
   Carbamoylphosphate + N-Acetylornithine => 2 H+ + Phosphate + N-Acetyl-L-citrulline  (cytosol)